. (ModelSEED/MicrobiomeNotebooks): Amino sugar and nucleotide sugar metabolism
Organism: Intestinimonas butyriciproducens
14 reactions and 15 genes.
The model file names no subsystems; reactions are grouped by the subsystem or pathway that their identifiers have in BiGG, VMH, KEGG or MetaCyc, so a group may be only a fragment of its pathway.

reaction | equation | compartment | EC | gene rule | PMID
rxn01322_c0: N-Acetylneuraminate pyruvate-lyase (N-acetyl-D-mannosamine-forming) | Neu5Ac <-> Pyruvate + N-Acetyl-D-mannosamine | cytosol | 2.7.1.59, 4.1.3.3, 4.2.1.66 | GDCFAC_14795 | -
rxn08044_c0: N-acetylmuramate 6-phosphate hydro-lyase (N-acetyl-D-glucosamine 6-phosphate forming) | H2O + MurNAc 6-phosphate <-> H+ + D-Lactate + N-Acetyl-D-glucosamine 6-phosphate | cytosol | 4.2.1.126 | GDCFAC_06080 | -
rxn01484_c0: N-Acetyl-D-glucosamine-6-phosphate amidohydrolase | H2O + N-Acetyl-D-glucosamine 6-phosphate <-> Acetate + D-Glucosamine phosphate | cytosol | 3.5.1.25 | GDCFAC_14360 | -
rxn00552_c0: D-glucosamine-6-phosphate aminohydrolase (ketol isomerizing) | H2O + D-Glucosamine phosphate -> NH3 + D-fructose-6-phosphate | cytosol | 3.5.99.6 | GDCFAC_04745 or GDCFAC_14800 or GDCFAC_14375 | -
rxn01485_c0: D-Glucosamine 1-phosphate 1,6-phosphomutase | D-Glucosamine1-phosphate <-> D-Glucosamine phosphate | cytosol | 5.4.2.10 | GDCFAC_07635 or GDCFAC_13180 | -
rxn01506_c0: N-Acetyl-D-glucosamine 6-phosphate 2-epimerase | N-Acetyl-D-glucosamine 6-phosphate <-> N-Acetylmannosamine 6-phosphate | cytosol | 5.1.3.9 | GDCFAC_14780 | -
rxn02285_c0: UDP-N-acetylmuramate:NADP+ oxidoreductase | NADP + UDP-MurNAc <-> NADPH + H+ + UDP-N-acetylglucosamine enolpyruvate | cytosol | 1.1.1.158, 1.3.1.98 | GDCFAC_08870 or GDCFAC_08870 | -
rxn00016_c0: chitobiose N-acetylglucosaminohydrolase | H2O + Chitobiose -> 2 N-Acetyl-D-glucosamine | cytosol | 3.2.1.52 | GDCFAC_14230 | -
rxn03638_c0: Acetyl-CoA:D-glucosamine-1-phosphate N-acetyltransferase | Acetyl-CoA + D-Glucosamine1-phosphate -> CoA + H+ + N-Acetyl-D-glucosamine1-phosphate | cytosol | 2.3.1.157 | GDCFAC_15145 and GDCFAC_15145 | -
rxn00293_c0: UTP:N-acetyl-alpha-D-glucosamine-1-phosphate uridylyltransferase | UTP + N-Acetyl-D-glucosamine1-phosphate -> PPi + UDP-N-acetylglucosamine | cytosol | 2.7.7.23 | GDCFAC_15145 and GDCFAC_15145 | -
rxn00292_c0: UDP-N-acetyl-D-glucosamine 2-epimerase | H2O + UDP-N-acetylglucosamine -> UDP + N-Acetyl-D-mannosamine | cytosol | 3.2.1.183, 5.1.3.14 | GDCFAC_05795 | -
rxn00297_c0: UDP-N-acetyl-D-glucosamine 2-epimerase | UDP-N-acetylglucosamine <-> UDP-N-acetyl-D-mannosamine | cytosol | 5.1.3.14 | GDCFAC_05795 | -
rxn00461_c0: Phosphoenolpyruvate:UDP-N-acetyl-D-glucosamine 1-carboxyvinyl-transferase | UDP-N-acetylglucosamine + Phosphoenolpyruvate -> Phosphate + UDP-N-acetylglucosamine enolpyruvate | cytosol | 2.5.1.7 | GDCFAC_10310 or GDCFAC_13160 | -
rxn00295_c0: UDP-N-acetyl-D-glucosamine 4-epimerase | UDP-N-acetylglucosamine -> UDP-N-acetyl-D-galactosamine | cytosol | 5.1.3.2, 5.1.3.7 | - | -